Pathway: Microbial metabolism in diverse environments - Rhodoferax sp. GW822-FHT02A01
KEGG pathway rhog01120
Organism: Rhodoferax sp. GW822-FHT02A01 (Prokaryotes > Bacteria > Betaproteobacteria > Rhodoferax)
Genes are placed on KEGG's reference pathway by orthology. The organism may not use every step.
Only part of this genome's gene assignments is listed here.
Class: Pathway map

[Assimilatory nitrate reduction, nitrate => ammonia (module M00531, complete in this genome)]
1) Nitrate <=> Nitrite. Reaction R00791 or R00794 or R00796 or R00798.
2) Nitrite <=> Ammonia. Ammonia + 3 NAD+ + 2 H2O <=> Nitrite + 3 NADH + 3 H+ (R00787, EC 1.7.1.4). Catalysed by nitrite reductase [NAD(P)H] large subunit: nirB (AAGF34_03180). Alternatively: Ammonia + 3 NADP+ + 2 H2O <=> Nitrite + 3 NADPH + 3 H+ (R00789, EC 1.7.1.4). Catalysed by nitrite reductase [NAD(P)H] large subunit: nirB.

[Further reactions]
* Acetyl-CoA <=> Malonyl-CoA. ATP + Acetyl-CoA + HCO3- <=> ADP + Orthophosphate + Malonyl-CoA (R00742, EC 6.4.1.2). Catalysed by acetyl-CoA carboxylase, biotin carboxylase subunit: accC (AAGF34_11450); acetyl-CoA carboxylase carboxyl transferase subunit beta: accD (AAGF34_16960).
* (R)-Methylmalonyl-CoA <=> Succinyl-CoA (R00833, EC 5.4.99.2). Catalysed by methylmalonyl-CoA mutase: scpA (AAGF34_19185).
* Succinate <=> Succinyl-CoA. ATP + Succinate + CoA <=> ADP + Orthophosphate + Succinyl-CoA (R00405, EC 6.2.1.5). Catalysed by succinyl-CoA synthetase alpha subunit: sucD (AAGF34_05735), sucD (AAGF34_09105); succinyl-CoA synthetase beta subunit: sucC (AAGF34_05730), sucC (AAGF34_09100).
* Isocitrate <=> cis-Aconitate. Isocitrate <=> cis-Aconitate + H2O (R01900, EC 4.2.1.3). Catalysed by aconitate hydratase 2 / 2-methylisocitrate dehydratase: acnB (AAGF34_17070).
* cis-Aconitate <=> Citrate. Citrate <=> cis-Aconitate + H2O (R01325, EC 4.2.1.3). Catalysed by aconitate hydratase 2 / 2-methylisocitrate dehydratase: acnB.
* 3-Phospho-D-glyceroyl phosphate <=> D-Glyceraldehyde 3-phosphate. D-Glyceraldehyde 3-phosphate + Orthophosphate + NAD+ <=> 3-Phospho-D-glyceroyl phosphate + NADH + H+ (R01061, EC 1.2.1.12). Catalysed by glyceraldehyde 3-phosphate dehydrogenase (phosphorylating): gap (AAGF34_08975).
* D-Glyceraldehyde 3-phosphate <=> Glycerone phosphate (R01015, EC 5.3.1.1). Catalysed by triosephosphate isomerase (TIM): tpiA (AAGF34_23790).
* beta-D-Glucose 6-phosphate <=> D-Glucono-1,5-lactone 6-phosphate. beta-D-Glucose 6-phosphate + NADP+ <=> D-Glucono-1,5-lactone 6-phosphate + NADPH + H+ (R02736, EC 1.1.1.363, 1.1.1.49). Catalysed by glucose-6-phosphate 1-dehydrogenase: zwf (AAGF34_11330).
* beta-D-Glucose 6-phosphate <=> D-Glucono-1,5-lactone 6-phosphate. beta-D-Glucose 6-phosphate + NAD+ <=> D-Glucono-1,5-lactone 6-phosphate + NADH + H+ (R10907, EC 1.1.1.363). Catalysed by glucose-6-phosphate 1-dehydrogenase: zwf.
* 3-Oxoadipyl-CoA <=> Succinyl-CoA. Succinyl-CoA + Acetyl-CoA <=> CoA + 3-Oxoadipyl-CoA (R00829, EC 2.3.1.174). Catalysed by 3-oxoadipyl-CoA thiolase: pcaF (AAGF34_07030).
* Sulfate <=> Adenylyl sulfate. ATP + Sulfate <=> Diphosphate + Adenylyl sulfate (R00529, EC 2.7.7.4). Catalysed by sulfate adenylyltransferase subunit 2: cysD (AAGF34_20605).
* Thiosulfate <=> Sulfate. Thiosulfate + 5 H2O + 8 Ferricytochrome c <=> 2 Sulfate + 8 Ferrocytochrome c + 10 H+ (R10151). Catalysed by sulfur-oxidizing protein SoxZ: soxZ (AAGF34_07660).
* (Z)-But-2-ene-1,2,3-tricarboxylate <=> (2S,3R)-3-Hydroxybutane-1,2,3-tricarboxylate. (2S,3R)-3-Hydroxybutane-1,2,3-tricarboxylate <=> (Z)-But-2-ene-1,2,3-tricarboxylate + H2O (R04425, EC 4.2.1.99). Catalysed by aconitate hydratase 2 / 2-methylisocitrate dehydratase: acnB.
* Acetaldehyde <=> Acetate. Acetaldehyde + NADP+ + H2O <=> Acetate + NADPH + H+ (R00711, EC 1.2.1.-). Catalysed by aldehyde dehydrogenase: AAGF34_13170.
* Acetylene <=> Ethylene. Acetylene + Reduced ferredoxin + 2 H+ + ATP + H2O <=> Ethylene + Oxidized ferredoxin + ADP + Orthophosphate (R05496, EC 1.18.6.1). Catalysed by nitrogenase molybdenum-iron protein alpha chain: nifD (AAGF34_03295); nitrogenase iron protein NifH: nifH (AAGF34_03300), nifH (AAGF34_20785).
* Pyruvate <=> Acetyl-CoA. Pyruvate + CoA + NAD+ <=> Acetyl-CoA + CO2 + NADH + H+ (R00209, EC 1.2.1.104). Catalysed by pyruvate dehydrogenase E1 component: aceE (AAGF34_19710); dihydrolipoyl dehydrogenase: lpdA (AAGF34_19720), lpdA (AAGF34_19850).
* 2-Oxoglutarate <=> Succinyl-CoA. 2-Oxoglutarate + CoA + NAD+ <=> Succinyl-CoA + CO2 + NADH + H+ (R08549, EC 1.2.1.105). Catalysed by dihydrolipoyl dehydrogenase: lpdA; 2-oxoglutarate dehydrogenase E2 component (dihydrolipoamide succinyltransferase): odhB (AAGF34_19845).
* 4-Aminobutanoate <=> Succinate semialdehyde. 4-Aminobutanoate + 2-Oxoglutarate <=> Succinate semialdehyde + L-Glutamate (R01648, EC 2.6.1.19). Catalysed by 4-aminobutyrate aminotransferase: gabT (AAGF34_21645).
* L-Glutamate <=> L-Glutamyl-tRNA(Glu). tRNA(Glu) + L-Glutamate + ATP <=> L-Glutamyl-tRNA(Glu) + Diphosphate + AMP (R05578, EC 6.1.1.17). Catalysed by glutamyl-tRNA synthetase: gltX (AAGF34_24965).
* L-Glutamyl-tRNA(Glu) <=> (S)-4-Amino-5-oxopentanoate. L-Glutamyl-tRNA(Glu) + NADPH + H+ <=> (S)-4-Amino-5-oxopentanoate + tRNA(Glu) + NADP+ (R04109, EC 1.2.1.70). Catalysed by glutamyl-tRNA reductase: hemA (AAGF34_00525).
* Isocitrate <=> Glyoxylate. Isocitrate <=> Succinate + Glyoxylate (R00479, EC 4.1.3.1). Catalysed by isocitrate/methylisocitrate lyase: aceA (AAGF34_21635).
* Hydrogen sulfide + O-Acetyl-L-serine <=> Acetate + L-Cysteine. O-Acetyl-L-serine + Hydrogen sulfide <=> L-Cysteine + Acetate (R00897, EC 2.5.1.47). Catalysed by cysteine synthase: cysK (AAGF34_11155).
* 2-Phospho-D-glycerate <=> 3-Phospho-D-glycerate (R01518, EC 5.4.2.11). Catalysed by 2,3-bisphosphoglycerate-dependent phosphoglycerate mutase: gpmA (AAGF34_00395).
* 4-Maleylacetoacetate <=> 4-Fumarylacetoacetate (R03181, EC 5.2.1.2). Catalysed by maleylacetoacetate isomerase: maiA (AAGF34_07520).
* Urea <=> HCO3- + Ammonia. Urea + 2 H2O <=> HCO3- + 2 Ammonia (R13420, EC 3.5.1.5). Catalysed by urease subunit alpha: ureC (AAGF34_15390).
* Nitrogen <=> Ammonia. 16 ATP + Nitrogen + 8 Reduced ferredoxin + 8 H+ + 16 H2O <=> 16 Orthophosphate + 16 ADP + 8 Oxidized ferredoxin + 2 Ammonia + Hydrogen (R05185, EC 1.18.6.1). Catalysed by nitrogenase molybdenum-iron protein alpha chain: nifD; nitrogenase iron protein NifH: nifH.
* 2-Deoxy-5-keto-D-gluconic acid <=> 2-Deoxy-5-keto-D-gluconic acid 6-phosphate. 2-Deoxy-5-keto-D-gluconic acid + ATP <=> 2-Deoxy-5-keto-D-gluconic acid 6-phosphate + ADP (R05661, EC 2.7.1.92). Catalysed by 5-dehydro-2-deoxygluconokinase: iolC (AAGF34_04480), iolC (AAGF34_07400), iolC (AAGF34_15935).
* 2,3,4,5-Tetrahydrodipicolinate <=> (2S,4S)-4-Hydroxy-2,3,4,5-tetrahydrodipicolinate. 2,3,4,5-Tetrahydrodipicolinate + NAD+ + H2O <=> (2S,4S)-4-Hydroxy-2,3,4,5-tetrahydrodipicolinate + NADH + H+ (R04198, EC 1.17.1.8). Catalysed by 4-hydroxy-tetrahydrodipicolinate reductase: dapB (AAGF34_09630).
* 2,3,4,5-Tetrahydrodipicolinate <=> (2S,4S)-4-Hydroxy-2,3,4,5-tetrahydrodipicolinate. 2,3,4,5-Tetrahydrodipicolinate + NADP+ + H2O <=> (2S,4S)-4-Hydroxy-2,3,4,5-tetrahydrodipicolinate + NADPH + H+ (R04199, EC 1.17.1.8). Catalysed by 4-hydroxy-tetrahydrodipicolinate reductase: dapB.
* 2,3,4,5-Tetrahydrodipicolinate <=> N-Succinyl-2-L-amino-6-oxoheptanedioate. Succinyl-CoA + 2,3,4,5-Tetrahydrodipicolinate + H2O <=> CoA + N-Succinyl-2-L-amino-6-oxoheptanedioate (R04365, EC 2.3.1.117). Catalysed by 2,3,4,5-tetrahydropyridine-2,6-dicarboxylate N-succinyltransferase: dapD (AAGF34_21135).

[Modules complete in this genome]
* Assimilatory nitrate reduction, nitrate => ammonia (M00531)
